Alanine, aspartate and glutamate metabolism in Gardnerella vaginalis
Subsystem of 2702.523 (emmamglass/bacterialvaginosis_interactions), a genome-scale metabolic model of Gardnerella vaginalis. It holds 9 reactions and 13 genes.
The model file names no subsystems; reactions are grouped by the subsystem or pathway that their identifiers have in BiGG, VMH, KEGG or MetaCyc, so a group may be only a fragment of its pathway.
Gene identifiers with a prefix, such as gvg:HMPREF0421_20588, appear to be sequence matches in KEGG and can belong to other species.

1. ARGSS (rxn27717_c), EC 6.3.4.5
   Citrulline + ATP + L-Aspartate → PPi + AMP + 2 H+ + L-Argininosuccinate  (cytosol)
   Genes: gvg:HMPREF0421_20588

2. 2-(Nomega-L-arginino)succinate arginine-lyase (fumarate-forming) (rxn27716_c), EC 4.3.2.1
   L-Argininosuccinate ⇌ L-Arginine + Fumarate  (cytosol)
   Genes: gvh:HMPREF9231_0962

3. GLUN (rxn30680_c), EC 3.5.1.2, 3.5.1.38, 6.3.5.4
   H2O + L-Glutamine → NH3 + L-Glutamate  (cytosol)
   Genes: gvg:HMPREF0421_20757 or gvg:HMPREF0421_20758 or haxi:HAALTHF_04080n

4. GOGAT (rxn27889_c), EC 1.4.1.13
   NADP + 2 L-Glutamate ⇌ NADPH + 2-Oxoglutarate + L-Glutamine + H+  (cytosol)
   Genes: pho:PH0876 or dps:DP0632

5. Glutamate Dehydrogenase 2 (rxn27887_c), EC 1.4.1.3, 1.4.1.4
   H2O + NADP + L-Glutamate ⇌ NADPH + NH3 + 2-Oxoglutarate + H+  (cytosol)
   Genes: pho:PH0876 or dps:DP0632

6. 2-oxoglutarate-glutamate aminotransferase (rxn30355_c), EC 2.6.1.1
   2-Oxoglutarate + L-Aspartate ⇌ L-Glutamate + Oxaloacetate  (cytosol)
   Genes: gvh:HMPREF9231_1230

7. Glutamate-Ammonia Ligase (rxn19836_c), EC 6.3.1.2
   ATP + NH3 + L-Glutamate → ADP + Phosphate + L-Glutamine + H+  (cytosol)
   Genes: gvg:HMPREF0421_20521 or gvg:HMPREF0421_20432

8. Glucosamine--Fructose-6-Phosphate Aminotransferase (Isomerizing) (rxn32371_c), EC 2.6.1.16
   L-Glutamine + D-fructose-6-phosphate ⇌ L-Glutamate + D-Glucosamine phosphate  (cytosol)
   Genes: gvg:HMPREF0421_20924

9. ALT (rxn38029_c), EC 2.6.1.2
   2-Oxoglutarate + L-Alanine ⇌ Pyruvate + L-Glutamate  (cytosol)
   Genes: gvg:HMPREF0421_20226 or gvg:HMPREF0421_20798

Genes: gvg:HMPREF0421_20757, gvg:HMPREF0421_20758, haxi:HAALTHF_04080n, pho:PH0876, dps:DP0632, gvh:HMPREF9231_0962, gvh:HMPREF9231_1230, gvg:HMPREF0421_20521, gvg:HMPREF0421_20432, gvg:HMPREF0421_20226, gvg:HMPREF0421_20798, gvg:HMPREF0421_20924, gvg:HMPREF0421_20588